Model Exported from COBRA Toolbox (emilpaulitz/PCM): MetaCyc:glycolysis IV
Organism: Arabidopsis thaliana
9 reactions and 24 genes.

1. 2-phospho-D-glycerate hydro-lyase (phosphoenolpyruvate-forming), EC 4.2.1.11
   2-Phosphoglycerate <=> H2O, water + Phosphoenolpyruvate  (chloroplast)
   Genes: LOC117841984 or lcl_NC_048264.1_prot_XP_034578204.1_2250

2. D-glyceraldehyde 3-phosphate:NADP+ oxidoreductase, EC 1.2.1.9, 1.2.1.90
   H2O, water + NADP+ + Glyceraldehyde 3-phosphate => NADPH + 2 H+, proton + 3-Phosphoglycerate  (chloroplast)
   Note: Imported from aragem model, gpr from Uniprot

3. ATP:D-fructose-6-phosphate 1-phosphotransferase, EC 2.7.1.11
   Adenosine 5-triphosphate + H+, proton + D-Fructose 6-phosphate => Adenosine 5-diphosphate + Fructose 1,6-bisphosphate  (chloroplast)
   Genes: LOC117861651

4. ATP:3-phospho-D-glycerate 1-phosphotransferase, EC 2.7.2.3
   Adenosine 5-triphosphate + 3-Phosphoglycerate <=> Adenosine 5-diphosphate + 3-Phospho-D-glyceroyl phosphate  (chloroplast)
   Genes: LOC117849467 or LOC117858211 or lcl_NC_048263.1_prot_XP_034581096.1_837 or lcl_NC_048263.1_prot_XP_034581102.1_838 or lcl_NC_048265.1_prot_XP_034586922.1_2161 or lcl_NC_048266.1_prot_XP_034589167.1_2933 or lcl_NC_048267.1_prot_XP_034597127.1_4003 or lcl_NC_048267.1_prot_XP_034597128.1_4004

5. Pyr kinase, EC 2.7.1.40
   Adenosine 5-diphosphate + Phosphoenolpyruvate + H+, proton => Adenosine 5-triphosphate + Pyruvate  (chloroplast)
   Genes: (PKp3 [At1g32440] and (lcl_NC_048264.1_prot_XP_034582434.1_668 or lcl_NC_048271.1_prot_XP_034575845.1_584)) or ((lcl_NC_048264.1_prot_XP_034582434.1_668 or lcl_NC_048271.1_prot_XP_034575845.1_584) and lcl_NC_048267.1_prot_XP_034596223.1_2892)

6. D-glyceraldehyde-3-phosphate:NAD+ oxidoreductase (phosphorylating), EC 1.2.1.12, 1.2.1.59
   NAD+ + Orthophosphate + Glyceraldehyde 3-phosphate <=> NADH + H+, proton + 3-Phospho-D-glyceroyl phosphate  (chloroplast)
   Genes: lcl_NC_048263.1_prot_XP_034605698.1_812

7. D-fructose-1,6-bisphosphate D-glyceraldehyde-3-phosphate-lyase (glycerone-phosphate-forming), EC 4.1.2.13
   Fructose 1,6-bisphosphate <=> 4 H+, proton + Dihydroxyacetone phosphate + Glyceraldehyde 3-phosphate  (chloroplast)
   Genes: LOC117833916 or LOC117854880 or LOC117863190 or lcl_NC_048267.1_prot_XP_034593033.1_914 or lcl_NC_048269.1_prot_XP_034602696.1_3466 or lcl_NC_048270.1_prot_XP_034569399.1_565

8. D-glyceraldehyde-3-phosphate aldose-ketose-isomerase, EC 5.3.1.1
   Glyceraldehyde 3-phosphate <=> Dihydroxyacetone phosphate  (chloroplast)
   Genes: LOC117845549

9. D-phosphoglycerate 2,3-phosphomutase, EC 5.4.2.11, 5.4.2.12
   2-Phosphoglycerate <=> 3-Phosphoglycerate  (chloroplast)
   Genes: lcl_NC_048263.1_prot_XP_034574356.1_3755

Genes: LOC117841984, lcl_NC_048264.1_prot_XP_034578204.1_2250, LOC117861651, LOC117845549, lcl_NC_048263.1_prot_XP_034605698.1_812, LOC117833916, LOC117854880, LOC117863190, lcl_NC_048267.1_prot_XP_034593033.1_914, lcl_NC_048269.1_prot_XP_034602696.1_3466, lcl_NC_048270.1_prot_XP_034569399.1_565, LOC117849467, LOC117858211, lcl_NC_048263.1_prot_XP_034581096.1_837, lcl_NC_048263.1_prot_XP_034581102.1_838, lcl_NC_048265.1_prot_XP_034586922.1_2161, lcl_NC_048266.1_prot_XP_034589167.1_2933, lcl_NC_048267.1_prot_XP_034597127.1_4003, lcl_NC_048267.1_prot_XP_034597128.1_4004, lcl_NC_048263.1_prot_XP_034574356.1_3755, PKp3, lcl_NC_048264.1_prot_XP_034582434.1_668, lcl_NC_048271.1_prot_XP_034575845.1_584, lcl_NC_048267.1_prot_XP_034596223.1_2892